Nucleotide sugar metabolism in Escherichia coli AA86
Subsystem of AGORA2 Escherichia coli AA86, a genome-scale metabolic model of Escherichia coli AA86, version 2.01. It holds 6 reactions and 16 genes.

1. GTP:alpha-D-glucose-1-phosphate guanylyltransferase
   D-Glucose 1-phosphate + GTP + H+ -> GDP-glucose + Diphosphate  (cytosol)
   Genes: ECAA86_RS07480 or ECAA86_RS17010 or WP_000011610.1 or WP_001312097.1

2. CDP-3,6-dideoxy-D-glucose 2-epimerase
   CDP-3,6-dideoxy-D-glucose <-> CDP-3,6-dideoxy-D-mannose  (cytosol)
   Genes: ECAA86_RS03280

3. ADP:glucose-1-phosphate adenylyltransferase
   ADP + D-Glucose 1-phosphate + H+ <-> ADP alpha-D-glucoside(2-) + phosphate  (cytosol)
   Genes: WP_001090361.1

4. Glucose-1-Phosphate Thymidylyltransferase, EC 2.7.7.24
   dTTP + D-Glucose 1-phosphate + H+ -> dTDP-glucose(2-) + Diphosphate  (cytosol)
   Genes: WP_000857513.1 or ECAA86_RS11905 or ECAA86_RS11605 or ECAA86_RS03265
   MetaNetX MNXR69063

5. DTDPglucose 4, 6-Dehydratase, EC 4.2.1.46
   dTDP-glucose(2-) -> dTDP-4-dehydro-6-deoxy-alpha-D-glucose(2-) + H2O  (cytosol)
   Genes: ECAA86_RS0123150 or WP_001226626.1 or ECAA86_RS03270 or WP_000699459.1
   MetaNetX MNXR5009

6. ATP:D-ribose-5-phosphate 1-phosphotransferase
   ATP + alpha-D-Ribose 5-phosphate <-> ADP + H+ + D-Ribose 1,5-bisphosphate  (cytosol)
   Genes: WP_000068076.1 or ECAA86_RS15165